Carbapenem biosynthesis in an organism or community that the file does not name
Subsystem of model_iRV930 (hongzhonglu/AlphaGEM), a genome-scale metabolic model of an organism or community that the file does not name. It holds 3 reactions and 2 genes.

- ATP + L-Glutamate → ADP + L-Glutamyl 5-phosphate in the CYTOPLASM. ATP+L-Glutamate=>ADP+L-Glutamyl5-phosphate (EC 2.7.2.11), encoded by PRO1 [CAALFM_CR10580WA].
- NADPH + H+ + L-Glutamyl 5-phosphate → L-Glutamate 5-semialdehyde + Orthophosphate + NADP+ in the CYTOPLASM. L-Glutamate5-semialdehyde+Orthophosphate+NADP+=>L-Glutamyl5-phosphate+NADPH+H+ (EC 1.2.1.41), encoded by PRO2 [CAALFM_C307220CA].
- L-Glutamate 5-semialdehyde ⇌ (S)-1-Pyrroline-5-carboxylate + H2O in the CYTOPLASM. L-Glutamate5-semialdehyde<=>(S)-1-Pyrroline-5-carboxylate+H2O, no gene assigned.